One subsystem of Lactobacillus plantarum subsp. plantarum ST-III (Tjmoutinho/Lactobacillus), a genome-scale metabolic model of Lactiplantibacillus plantarum subsp. plantarum: 4 reactions and 1 gene.
The model file names no subsystems; reactions are grouped by the subsystem or pathway that their identifiers have in BiGG, VMH, KEGG or MetaCyc, so a group may be only a fragment of its pathway.

- S-Adenosyl-L-methionine + Cycloartenol ⇌ S-Adenosyl-homocysteine + H+ + 24-Methylenecycloartanol in the cytosol. rxn07312 (EC 2.1.1.41), encoded by 889932_._4_._peg_._1532.
- S-Adenosyl-L-methionine + Zymosterol ⇌ S-Adenosyl-homocysteine + H+ + Fecosterol in the cytosol. S-Adenosyl-L-methionine:zymosterol C-methyltransferase (EC 2.1.1.41), encoded by 889932_._4_._peg_._1532.
- Lanosterol → Squalene 2,3-oxide in the cytosol. (S)-2,3-Epoxysqualene mutase (cyclizing, lanosterol-forming) (EC 5.4.99.7), no gene assigned.
- H2O + NADP + Squalene 2,3-oxide → NADPH + O2 + H+ + Supraene in the cytosol. squalene,NADPH:oxygen oxidoreductase (2,3-epoxidizing) (EC 1.14.13.132, 1.14.99.7), no gene assigned.

Subsystem: Steroid biosynthesis